Path2Models BMID000000140608: Starch and sucrose metabolism
Organism: Streptococcus pyogenes serotype M4 (strain MGAS10750)
23 reactions and 25 genes.
The model assigns no subsystems; reactions are grouped by the KEGG pathway of their KEGG reaction, so a group may be only a fragment of its pathway. Arrows are two-way because the pipeline did not curate directions.

reaction | equation | compartment | EC | gene rule | PMID
alpha-D-Glucose 6-phosphate ketol-isomerase | beta-D-fructofuranose 6-phosphate(2-) ⇌ alpha-D-glucose 6-phosphate(2-) | intracellular | 5.3.1.9 | MGAS10750_Spy0179 or MetaCyc_GI3S_225_MONOMER | -
alpha-D-Glucose 1-phosphate 1,6-phosphomutase | alpha-D-glucose 6-phosphate(2-) ⇌ alpha-D-glucose 1-phosphate(2-) | intracellular | 5.4.2.10, 5.4.2.2, 5.4.2.5, 5.4.2.6, 5.4.2.8 | MGAS10750_Spy1087 or MetaCyc_GI3S_1142_MONOMER or MetaCyc_GI3S_1397_MONOMER | -
D-Glucose-1-phosphate:D-glucose-1-phosphate 6-phosphotransferase | alpha-D-glucose 1,6-bisphosphate(4-) + alpha-D-glucose ⇌ 2 alpha-D-glucose 1-phosphate(2-) | intracellular | 2.7.1.41 | MGAS10750_Spy0547 | -
UTP:alpha-D-glucose-1-phosphate uridylyltransferase | H(+) + diphosphate(3-) + UDP-D-glucose(2-) ⇌ H(+) + UTP (3-) + alpha-D-glucose 1-phosphate(2-) | intracellular | 2.7.7.9 | MGAS10750_Spy0188 or MetaCyc_GI3S_234_MONOMER | -
1,4-alpha-D-Glucan:orthophosphate alpha-D-glucosyltransferase | linear maltodextrin + alpha-D-glucose 1-phosphate(2-) ⇌ starch + phosphate | intracellular | 2.4.1.1 | MGAS10750_Spy1147 | -
ATP:alpha-D-glucose 6-phosphotransferase | H(+) + alpha-D-glucose 6-phosphate(2-) + ADP ⇌ ATP + alpha-D-glucose | intracellular | 2.7.1.1, 2.7.1.2 | MGAS10750_Spy1365 or MGAS10750_Spy1420 | -
sucrose alpha-glucohydrolase | sucrose + H2O ⇌ beta-D-fructofuranose + alpha-D-glucose | intracellular | 3.2.1.20, 3.2.1.21, 3.2.1.22, 3.2.1.26, 3.2.1.48 | MGAS10750_Spy1602 | -
D-Glucoside glucohydrolase | H2O + D-glucoside ⇌ a primary alcohol + alpha-D-glucose | intracellular | 3.2.1.21 | MGAS10750_Spy1422 | -
maltose glucohydrolase | maltose + H2O ⇌ 2 alpha-D-glucose | intracellular | 3.2.1.20 | MGAS10750_Spy1148 | -
alpha-D-Glucose 6-phosphate phosphohydrolase | H2O + alpha-D-glucose 6-phosphate(2-) ⇌ phosphate + alpha-D-glucose | intracellular | 3.1.3.9 | MGAS10750_Spy1365 or MGAS10750_Spy1420 | -
ATP:D-fructose 6-phosphotransferase | H(+) + ADP + beta-D-fructofuranose 6-phosphate(2-) ⇌ beta-D-fructofuranose + ATP | intracellular | 2.7.1.1, 2.7.1.4 | MGAS10750_Spy1598 or MetaCyc_GI3S_1666_MONOMER | -
Sucrose 6-phosphate fructohydrolase | H2O + Sucrose 6-phosphate ⇌ beta-D-fructofuranose + alpha-D-glucose 6-phosphate(2-) | intracellular | 3.2.1.26, 3.2.1.- | MGAS10750_Spy1602 | -
UDP-glucose:NAD+ 6-oxidoreductase | H2O + UDP-D-glucose(2-) + 2 NAD(+) ⇌ 3 H(+) + 2 NADH(2-) + UDP-alpha-D-glucuronate(3-) | intracellular | 1.1.1.22 | MGAS10750_Spy0469 or MetaCyc_GI3S_520_MONOMER | -
cellobiose glucohydrolase | H2O + cellobiose ⇌ 2 beta-D-glucose | intracellular | 3.2.1.21 | MGAS10750_Spy1422 | -
1,4-beta-D-Glucan glucohydrolase | H2O + Cellulose ⇌ beta-D-glucose + Cellulose | intracellular | 3.2.1.21 | MGAS10750_Spy1422 | -
protein-Npi-phospho-L-histidine:sugar phosphotransferase | 2 H(+) + Sucrose 6-phosphate + Protein histidine ⇌ sucrose + Protein N(pi)-phospho-L-histidine | intracellular | 2.7.1.69 | MGAS10750_Spy1601 | -
R02780 | 2 H(+) + alpha,alpha-trehalose 6-phosphate(2-) + Protein histidine ⇌ alpha,alpha-trehalose + Protein N(pi)-phospho-L-histidine | intracellular | 2.7.1.69 | MGAS10750_Spy1784 or MGAS10750_Spy1876 | -
Protein-N(pai)-phosphohistidine:sugar N(pai)-phosphotransferase | 2 H(+) + maltose 6'-phosphate(2-) + Protein histidine ⇌ maltose + Protein N(pi)-phospho-L-histidine | intracellular | 2.7.1.69 | MGAS10750_Spy1784 | -
1,4-alpha-D-Glucan:1,4-alpha-D-glucan 4-alpha-D-glycosyltransferase | maltose ⇌ D-glucopyranose + linear maltodextrin | intracellular | 2.4.1.25 | MGAS10750_Spy1148 | -
Cyclomaltodextrin dextrin-hydrolase (decyclizing) | H2O + Cyclomaltodextrin ⇌ linear maltodextrin | intracellular | 3.2.1.54 | MGAS10750_Spy1159 | -
alpha,alpha-Trehalose-6-phosphate phosphoglucohydrolase | H2O + alpha,alpha-trehalose 6-phosphate(2-) ⇌ D-glucopyranose + beta-D-glucose 6-phosphate(2-) | intracellular | 3.2.1.122, 3.2.1.93 | MGAS10750_Spy1875 | -
beta-D-Glucose 1-phosphate 1,6-phosphomutase | beta-D-glucose 1-phosphate(2-) ⇌ beta-D-glucose 6-phosphate(2-) | intracellular | 5.4.2.6 | MGAS10750_Spy0547 or MetaCyc_GI3S_598_MONOMER | -
sucrose-6F-phosphate phosphohydrolase | sucrose + phosphate ⇌ sucrose 6(F)-phosphate(2-) + H2O | intracellular | 3.1.3.24 | MetaCyc_GI3S_1670_MONOMER | -

Genes: MGAS10750_Spy0179, MetaCyc_GI3S_225_MONOMER, MGAS10750_Spy1087, MetaCyc_GI3S_1142_MONOMER, MetaCyc_GI3S_1397_MONOMER, MGAS10750_Spy1365, MGAS10750_Spy1420, MGAS10750_Spy0547, MGAS10750_Spy0188, MetaCyc_GI3S_234_MONOMER, MGAS10750_Spy0469, MetaCyc_GI3S_520_MONOMER, MGAS10750_Spy1598, MetaCyc_GI3S_1666_MONOMER, MGAS10750_Spy1422, MGAS10750_Spy1602, MGAS10750_Spy1601, MGAS10750_Spy1159, MGAS10750_Spy1875, MetaCyc_GI3S_598_MONOMER, MGAS10750_Spy1147, MGAS10750_Spy1148, MGAS10750_Spy1784, MGAS10750_Spy1876, MetaCyc_GI3S_1670_MONOMER